# Ribosome - Enterobacter sp. HK169
KEGG pathway enhk03010
Organism: Enterobacter sp. HK169 (Prokaryotes > Bacteria > Enterobacteria > Enterobacter)
Projected from a reference pathway through KEGG orthologs, so not all of it need apply to this organism.
Only part of this genome's gene assignments is listed here.
Class: Genetic Information Processing > Translation

## Genes
  rplJ (EnteroDNA1_02980): large subunit ribosomal protein L10 [K02864]
  rplK (EnteroDNA1_02978): large subunit ribosomal protein L11 [K02867]
  rplM (EnteroDNA1_02305): 50S ribosomal protein L13 [K02871]
  rplN (EnteroDNA1_02386): large subunit ribosomal protein L14 [K02874]
  rplO (EnteroDNA1_02377): large subunit ribosomal protein L15 [K02876]
  rplP (EnteroDNA1_02389): large subunit ribosomal protein L16 [K02878]
  rplR (EnteroDNA1_02380): large subunit ribosomal protein L18 [K02881]
  rplT (EnteroDNA1_00245): large subunit ribosomal protein L20 [K02887]
  rplU (EnteroDNA1_02266): large subunit ribosomal protein L21 [K02888]
  rplV (EnteroDNA1_02391): large subunit ribosomal protein L22 [K02890]
  rplW (EnteroDNA1_02394): large subunit ribosomal protein L23 [K02892]
  rplX (EnteroDNA1_02385): large subunit ribosomal protein L24 [K02895]
  rplY (EnteroDNA1_01416): large subunit ribosomal protein L25 [K02897]
  rpmA (EnteroDNA1_02265): large subunit ribosomal protein L27 [K02899]
  rpmB (EnteroDNA1_02882): large subunit ribosomal protein L28 [K02902]
  rpmC (EnteroDNA1_02388): large subunit ribosomal protein L29 [K02904]
  rplC (EnteroDNA1_02396): large subunit ribosomal protein L3 [K02906]
  rpmD (EnteroDNA1_02378): large subunit ribosomal protein L30 [K02907]
  rpmG (EnteroDNA1_02883): large subunit ribosomal protein L33 [K02913]
  ykgO (EnteroDNA1_03767): large subunit ribosomal protein L36 [K02919]
  rplE (EnteroDNA1_02384): large subunit ribosomal protein L5 [K02931]
  rplL (EnteroDNA1_02981): large subunit ribosomal protein L7/L12 [K02935]
  rplI (EnteroDNA1_03198): large subunit ribosomal protein L9 [K02939]
  rpsA (EnteroDNA1_04208): small subunit ribosomal protein S1 [K02945]
  rpsL (EnteroDNA1_02404): small subunit ribosomal protein S12 [K02950]
  rpsM (EnteroDNA1_02375): small subunit ribosomal protein S13 [K02952]
  rpsN (EnteroDNA1_02383): small subunit ribosomal protein S14 [K02954]
  rpsP (EnteroDNA1_01732): small subunit ribosomal protein S16 [K02959]
  rpsQ (EnteroDNA1_02387): small subunit ribosomal protein S17 [K02961]
  rpsR (EnteroDNA1_03197): small subunit ribosomal protein S18 [K02963]
  rpsS (EnteroDNA1_02392): small subunit ribosomal protein S19 [K02965]
  rpsB (EnteroDNA1_03562): small subunit ribosomal protein S2 [K02967]
  rpsU (EnteroDNA1_02140): small subunit ribosomal protein S21 [K02970]
  rpsC (EnteroDNA1_02390): small subunit ribosomal protein S3 [K02982]
  rpsD (EnteroDNA1_02373): small subunit ribosomal protein S4 [K02986]
  rpsE (EnteroDNA1_02379): small subunit ribosomal protein S5 [K02988]
  rpsF (EnteroDNA1_03195): small subunit ribosomal protein S6 [K02990]
  rpsG (EnteroDNA1_02403): small subunit ribosomal protein S7 [K02992]
  rpsH (EnteroDNA1_02382): small subunit ribosomal protein S8 [K02994]
  rpsI (EnteroDNA1_02304): small subunit ribosomal protein S9 [K02996]
